Peptidoglycan biosynthesis in Blautia producta ATCC 27340 = DSM 2950
Subsystem of 1121114.32 (emmamglass/ProbioticsAndWomensHealth), a genome-scale metabolic model of Blautia producta ATCC 27340 = DSM 2950. It holds 8 reactions and 14 genes.
The model file names no subsystems; reactions are grouped by the subsystem or pathway that their identifiers have in BiGG, VMH, KEGG or MetaCyc, so a group may be only a fragment of its pathway.
Identifiers like dsf:UWK_01734 are KEGG genes, often of other species, which seem to stand in for this genome's matching genes.

reaction | equation | compartment | EC | gene rule | PMID
rxn03140_c: Udp-N-Acetylmuramoyl-L-Alanyl-D-Glutamyl-L-Lysine:Alanyl-D-Alanine Ligase (Adp-Forming) | UDP-N-acetylmuramoyl-L-alanyl-D-glutamyl-L-lysine + ATP + Ala-Ala <-> UDP-N-acetylmuramoyl-L-alanyl-D-glutamyl-L-lysyl-D-alanyl-D-alanine + ADP + Phosphate + H+ | cytosol | 6.3.2.10 | dsf:UWK_01734 or slac:SKTS_14590 or hmo:HM1_1592 or bpro:PMF13cell1_00177 or halk:CUU95_12670 | -
rxn03901_c: Undecaprenyl-diphosphate phosphohydrolase | Bactoprenyl diphosphate + H2O -> Undecaprenylphosphate + Phosphate + 2 H+ | cytosol | 3.6.1.27 | bpro:PMF13cell1_03756 or bpro:PMF13cell1_04903 or bpro:PMF13cell1_04949 or erm:EYR00_04100 or byl:A4V09_11710 | -
rxn03903_c: Udpmurac(Oyl-L-Ala-D-Gamma-Glu-L-Lys-D-Ala-D-Ala):Undecaprenyl-Phosphate Phospho-N-Acetylmuramoyl-Pentapeptide-Transferase | UDPMurAc(oyl-L-Ala-D-gamma-Glu-L-Lys-D-Ala-D-Ala) + Undecaprenylphosphate <-> MurAc(oyl-L-Ala-D-gamma-Glu-L-Lys-D-Ala-D-Ala)-diphospho- undecaprenol + UMP | cytosol | 2.7.8.13 | bpro:PMF13cell1_03114 or bpro:PMF13cell1_04924 | -
rxn03904_c: Udp-N-Acetylmuramoyl-L-Alanyl-Gamma-D-Glutamyl-Meso-2,6-Diaminopimeloyl-D-Alanyl-D-Alanine:Undecaprenyl-Phosphate Phospho-N-Acetylmuramoyl-Pentapeptide-Transferase | Undecaprenylphosphate + UDP-N-acetylmuramoyl-L-alanyl-D-glutamyl-6-carboxy-L-lysyl-D-alanyl- D-alanine <-> UMP + Undecaprenyl-diphospho-N-acetylmuramoyl-L-alanyl-D-glutamyl-meso-2-6-diaminopimeloyl-D-alanyl-D-alanine | cytosol | 2.7.8.13 | bpro:PMF13cell1_03114 or bpro:PMF13cell1_04924 | -
rxn03408_c: Udp-N-Acetyl-D-Glucosamine:Undecaprenyl-Diphospho-N-Acetylmuramoyl-L-Alanyl-Gamma-D-Glutamyl-Meso-2,6-Diaminopimeloyl-D-Alanyl-D-Alanine 4-Beta-N-Acetylglucosaminlytransferase | Undecaprenyl-diphospho-N-acetylmuramoyl-L-alanyl-D-glutamyl-meso-2-6-diaminopimeloyl-D-alanyl-D-alanine + UDP-N-acetylglucosamine <-> Undecaprenyl-diphospho-N-acetylmuramoyl--N-acetylglucosamine-L-ala-D-glu-meso-2-6-diaminopimeloyl-D-ala-D-ala + UDP | cytosol | 2.4.1.227 | bpro:PMF13cell1_01119 or lxy:O159_16300 | -
rxn03933_c: Udp-N-Acetyl-D-Glucosamine:N-Acetyl-Alpha-D-Muramyl(Oyl-L-Ala-Gamma-D-Glu-L-Lys-D-Ala-D-Ala)-Diphosphoundecaprenol 4-Beta-N-Acetylglucosaminlytransferase | MurAc(oyl-L-Ala-D-gamma-Glu-L-Lys-D-Ala-D-Ala)-diphospho- undecaprenol + UDP-N-acetylglucosamine <-> Undecaprenyl-diphospho-N-acetylmuramoyl-(N-acetylglucosamine)-L-alanyl-gamma-D-glutamyl-L-lysyl-D-alanyl-D-alanine + UDP | cytosol | 2.4.1.227 | bpro:PMF13cell1_01119 or lxy:O159_16300 | -
rxn02010_c: UDP-N-acetylmuramoyl-L-alanyl-D-glutamate:L-lysine ligase | ATP + L-Lysine + UDP-N-acetylmuramoyl-L-alanyl-D-glutamate -> UDP-N-acetylmuramoyl-L-alanyl-gamma-D-glutamyl-L-lysine + ADP + Phosphate + H+ | cytosol | 6.3.2.7 | - | -
rxn03141_c: UDP-N-acetylmuramoyl-L-alanyl-D-glutamyl-L-lysine:alanyl-D-alanine | ATP + Ala-Ala + UDP-N-acetylmuramoyl-L-alanyl-gamma-D-glutamyl-L-lysine -> UDPMurAc(oyl-L-Ala-D-gamma-Glu-L-Lys-D-Ala-D-Ala) + ADP + Phosphate + H+ | cytosol | 6.3.2.10 | - | -